One subsystem of Path2Models BMID000000142579, a genome-scale metabolic model of Taylorella asinigenitalis 14/45: 1 reaction and 1 gene.
The model assigns no subsystems; reactions are grouped by the KEGG pathway of their KEGG reaction, so a group may be only a fragment of its pathway. Arrows are two-way because the pipeline did not curate directions.

1. 4-Nitrophenyl phosphate phosphohydrolase, EC 3.1.3.1, 3.1.3.2, 3.1.3.41
   H2O + 4-nitrophenyl phosphate ⇌ H(+) + 4-nitrophenolate + phosphate  (intracellular)
   Genes: KUM_1083

Subsystem: Aminobenzoate degradation